# Cardiolipin Biosynthesis CL(10:0/15:0/16:0/i-17:0) (SMP0177843)

Organism: Homo sapiens
Category: Metabolic

## Description
Cardiolipin (CL) is an important component of the inner mitochondrial membrane where it constitutes about 20% of the total lipid composition. It is essential for the optimal function of numerous enzymes that are involved in mitochondrial energy metabolism (Wikipedia). Cardiolipin biosynthesis occurs mainly in the mitochondria, but there also exists an alternative synthesis route for CDP-diacylglycerol that takes place in the endoplasmic reticulum. This second route may supplement this pathway. All membrane-localized enzymes are coloured dark green in the image. First, dihydroxyacetone phosphate (or glycerone phosphate) from glycolysis is used by the cytosolic enzyme glycerol-3-phosphate dehydrogenase [NAD(+)] to synthesize sn-glycerol 3-phosphate. Second, the mitochondrial outer membrane enzyme glycerol-3-phosphate acyltransferase esterifies an acyl-group to the sn-1 position of sn-glycerol 3-phosphate to form 1-acyl-sn-glycerol 3-phosphate (lysophosphatidic acid or LPA). Third, the enzyme 1-acyl-sn-glycerol-3-phosphate acyltransferase converts LPA into phosphatidic acid (PA or 1,2-diacyl-sn-glycerol 3-phosphate) by esterifying an acyl-group to the sn-2 position of the glycerol backbone. PA is then transferred to the inner mitochondrial membrane to continue cardiolipin synthesis. Fourth, magnesium-dependent phosphatidate cytidylyltransferase catalyzes the conversion of PA into CDP-diacylglycerol. Fifth, CDP-diacylglycerol--glycerol-3-phosphate 3-phosphatidyltransferase synthesizes phosphatidylglycerophosphate (PGP). Sixth, phosphatidylglycerophosphatase and protein-tyrosine phosphatase dephosphorylates PGP to form phosphatidylglycerol (PG). Last, cardiolipin synthase catalyzes the synthesis of cardiolipin by transferring a phosphatidyl group from a second CDP-diacylglycerol to PG. It requires a divalent metal cation cofactor.

## Reactions among these elements
1. Dihydroxyacetone phosphate + NADH => Glycerol 3-phosphate + NAD; enzyme: Glycerol-3-phosphate dehydrogenase [NAD(+)], cytoplasmic (GPD1)
2. Decanoyl-CoA + Glycerol 3-phosphate => Coenzyme A + LysoPA(10:0/0:0); enzyme: Glycerol-3-phosphate acyltransferase (GPAM), glycerol-3-phosphate acyltransferase
3. LysoPA(10:0/0:0) + Pentadecanoyl-CoA => Coenzyme A + PA(10:0/15:0); enzyme: 1-Acyl-sn-glycerol-3-phosphate acyltransferase epsilon

## Proteins
Glycerol-3-phosphate dehydrogenase [NAD(+)], cytoplasmic (GPD1, P21695); 1-Acyl-sn-glycerol-3-phosphate acyltransferase epsilon (AGPAT5, Q9NUQ2); Phosphatidate cytidylyltransferase 2 (CDS2, O95674); CDP-diacylglycerol--glycerol-3-phosphate 3-phosphatidyltransferase, mitochondrial (PGS1, Q32NB8); Phosphatidylglycerophosphatase and protein-tyrosine phosphatase 1 (PTPMT1, Q8WUK0); Cardiolipin synthase (CRLS1, Q9UJA2); Glycerol-3-phosphate acyltransferase

## Genes in the diagram
GPAM

## Metabolites
CDP-DG(10:0/15:0); Coenzyme A; Cytidine monophosphate; Cytidine triphosphate; Decanoyl-CoA; Dihydroxyacetone phosphate; Glycerol 3-phosphate; Hydrogen Ion; LysoPA(10:0/0:0); NAD; NADH; PA(10:0/15:0); Pentadecanoyl-CoA; PG(16:0/16:0); PGP(10:0/15:0); Phosphate; Pyrophosphate; Water

## References
PMID 16678169, PMID 21173190, PMID 22409430, PMID 18238778, PMID 16460752, PMID 24549054, PMID 7772607, PMID 14702039, PMID 17974005